Pathway: Exopolysaccharide biosynthesis - Escherichia coli O157:H7 EC4115 (EHEC)
KEGG pathway ecf00543
Organism: Escherichia coli O157:H7 EC4115 (EHEC) (Prokaryotes > Bacteria > Enterobacteria > Escherichia)
The steps and any description are KEGG's general ones. This genome's genes are matched to them by orthology.
Class: Metabolism > Glycan biosynthesis and metabolism

[Genes]
- ECH74115_2981: capsular polysaccharide biosynthesis protein [K03606; EC 2.7.8.31]
- wcaI (ECH74115_2985): colanic acid biosynthesis glycosyl transferase WcaI [K03208]
- ECH74115_2989: putative colanic acid biosynthesis acetyltransferase wcaF [K03818; EC 2.3.1.-]
- wcaE (ECH74115_2990): colanic acid biosynthesis glycosyl transferase WcaE [K13683; EC 2.4.-.-]
- wcaC (ECH74115_2992): colanic acid biosynthesis glycosyl transferase WcaC [K13684; EC 2.4.-.-]
- ECH74115_2993: putative colanic acid biosynthesis acetyltransferase wcaB [K03819; EC 2.3.1.-]
- wcaA (ECH74115_2994): colanic acid biosynthesis glycosyl transferase WcaA [K25875]
- wcaL (ECH74115_2978): colanic acid biosynthesis glycosyl transferase WcaL [K16703; EC 2.4.-.-]
- wcaK (ECH74115_2979): colanic acid biosynthesis protein WcaK [K16710]
- wecA (ECH74115_5217): undecaprenyl-phosphate alpha-N-acetylglucosaminyl 1-phosphatetransferase [K02851; EC 2.7.8.33, 2.7.8.35]
- ECH74115_5228: glycosyl transferase, WecB/TagA/CpsF family [K02852; EC 2.4.1.180]
- wecF (ECH74115_5226): TDP-Fuc4NAc:lipid II Fuc4Nac transferase [K12582; EC 2.4.1.325]
- pgaC (ECH74115_1264): biofilm PGA synthesis N-glycosyltransferase PgaC [K11936; EC 2.4.1.-]
- pgaD (ECH74115_1263): biofilm PGA synthesis protein PgaD [K11937]
- cysE (ECH74115_4980): serine O-acetyltransferase [K00640; EC 2.3.1.30]
